D-Arginine and D-ornithine metabolism in alpha proteobacterium HIMB59
Subsystem of Path2Models BMID000000142319, a genome-scale metabolic model of alpha proteobacterium HIMB59. It holds 3 reactions and 1 gene.
The model assigns no subsystems; reactions are grouped by the KEGG pathway of their KEGG reaction, so a group may be only a fragment of its pathway. Arrows are two-way because the pipeline did not curate directions.

reaction | equation | compartment | EC | gene rule | PMID
D-Arginine:2-oxoglutarate aminotransferase | D-argininium(1+) + a 2-oxocarboxylate <-> 5-guanidino-2-oxopentanoate + a D-amino acid | intracellular | 2.6.1.21 | HIMB59_00011690 | -
D-Ornithine:2-oxoglutarate aminotransferase | D-ornithinium(1+) + a 2-oxocarboxylate <-> 5-amino-2-oxopentanoic acid zwitterion + a D-amino acid | intracellular | 2.6.1.21 | HIMB59_00011690 | -
D-Ornithine:oxygen oxidoreductase (deaminating) | NH4(+) + 5-amino-2-oxopentanoic acid zwitterion + hydrogen peroxide <-> D-ornithinium(1+) + H2O + dioxygen | intracellular | 1.4.3.3 | HIMB59_00011690 | -